One subsystem of Model Exported from COBRA Toolbox (hongzhonglu/yeast_GEM_multi_omics_analysis), a genome-scale metabolic model of Saccharomyces cerevisiae S288C: 21 reactions and 16 genes.

1. acyl-CoA:sterol acyltransferase (oleoyl-CoA:ergosterol), ER membrane
   oleoyl-CoA + ergosterol → CoA + ergosteryl oleate  (cytoplasm)
   Genes: ARE1 [YCR048W] or ARE2 [YNR019W]
   Note: rxnDirection curated (PR #227)

2. C-s24 sterol reductase
   ergosta-5,7,22,24(28)-tetraen-3beta-ol + H+ + NADPH → ergosterol + NADP(+)  (cytoplasm)
   Genes: ERG4 [YGL012W]

3. lanosterol synthase
   (S)-2,3-epoxysqualene → lanosterol  (cytoplasm)
   Genes: ERG7 [YHR072W]

4. cytochrome P450 lanosterol 14-alpha-demethylase (NADP)
   2 H+ + lanosterol + 3 NADPH + 3 oxygen → 4,4-dimethyl-5alpha-cholesta-8,14,24-trien-3beta-ol + formate + 4 H2O + 3 NADP(+)  (cytoplasm)
   Genes: ERG11 [YHR007C] and NCP1 [YHR042W]

5. C-14 sterol reductase
   4,4-dimethyl-5alpha-cholesta-8,14,24-trien-3beta-ol + H+ + NADPH → 14-demethyllanosterol + NADP(+)  (cytoplasm)
   Genes: ERG24 [YNL280C]

6. C-4 sterol methyl oxidase (4,4-dimethylzymosterol)
   14-demethyllanosterol + 5 H+ + 3 oxygen + 6 Ferrocytochrome b5 → 4beta-methylzymosterol-4alpha-carboxylic acid + 4 H2O + 6 Ferricytochrome b5  (cytoplasm)
   Genes: ERG25 [YGR060W]
   Note: model.S(601,217) curated (PR #222)

7. C-3 sterol dehydrogenase (4-methylzymosterol)
   4beta-methylzymosterol-4alpha-carboxylic acid + NAD → 3-dehydro-4-methylzymosterol + CO2 + NADH  (cytoplasm)
   Genes: ERG26 [YGL001C]
   Note: model.S(601,211) curated (PR #222)

8. C-3 sterol keto reductase (4-methylzymosterol)
   3-dehydro-4-methylzymosterol + H+ + NADPH → 4alpha-methylzymosterol + NADP(+)  (cytoplasm)
   Genes: ERG27 [YLR100W]

9. C-4 methyl sterol oxidase
   4alpha-methylzymosterol + H+ + NADPH + oxygen → H2O + NADP(+) + zymosterol intermediate 1a  (cytoplasm)
   Genes: ERG25 [YGR060W]

10. C-3 sterol dehydrogenase
   NADP(+) + zymosterol intermediate 1c → CO2 + NADPH + zymosterol intermediate 2  (cytoplasm)
   Genes: ERG26 [YGL001C]
   Note: model.S(601,210) curated (PR #222)

11. C-3 sterol keto reductase (zymosterol)
   H+ + NADPH + zymosterol intermediate 2 → NADP(+) + zymosterol  (cytoplasm)
   Genes: ERG27 [YLR100W]

12. S-adenosyl-methionine delta-24-sterol-c-methyltransferase
   S-adenosyl-L-methionine + zymosterol → fecosterol + H+ + S-adenosyl-L-homocysteine  (cytoplasm)
   Genes: ERG6 [YML008C]

13. C-8 sterol isomerase
   fecosterol → episterol  (cytoplasm)
   Genes: ERG2 [YMR202W]

14. C-5 sterol desaturase
   episterol + H+ + NADPH + oxygen → ergosta-5,7,24(28)-trien-3beta-ol + 2 H2O + NADP(+)  (cytoplasm)
   Genes: ERG3 [YLR056W]

15. cholestenol delta-isomerase, lumped reaction
   oxygen + S-adenosyl-L-methionine + zymosterol → ergosta-5,7,22,24(28)-tetraen-3beta-ol + H+ + 2 H2O + S-adenosyl-L-homocysteine  (cytoplasm)

16. C-4 methyl sterol oxidase
   H+ + NADPH + oxygen + zymosterol intermediate 1a → 2 H2O + NADP(+) + zymosterol intermediate 1b  (cytoplasm)
   Genes: ERG25 [YGR060W]

17. C-4 methyl sterol oxidase
   NADPH + oxygen + zymosterol intermediate 1b → H2O + NADP(+) + zymosterol intermediate 1c  (cytoplasm)
   Genes: ERG25 [YGR060W]
   Note: model.S(601,216) curated (PR #222)

18. squalene epoxidase (NAD)
   H+ + NADH + oxygen + squalene → (S)-2,3-epoxysqualene + H2O + NAD  (cytoplasm)
   Genes: ERG1 [YGR175C]

19. squalene epoxidase (NADP)
   H+ + NADPH + oxygen + squalene → (S)-2,3-epoxysqualene + H2O + NADP(+)  (cytoplasm)
   Genes: ERG1 [YGR175C]

20. squalene synthase
   2 farnesyl diphosphate + H+ + NADPH → 2 diphosphate + NADP(+) + squalene  (cytoplasm)
   Genes: ERG9 [YHR190W]

21. UDP-glucose:ergosterol glucosyltransferase
   ergosterol + UDP-D-glucose → ergosterol 3-beta-D-glucoside + H+ + UDP  (cytoplasm)
   Genes: ATG26 [YLR189C]

Subsystem: Steroid biosynthesis